Pathway: Degradation of aromatic compounds - Salmonella enterica subsp. enterica serovar Typhimurium U288
KEGG pathway setu01220
Organism: Salmonella enterica subsp. enterica serovar Typhimurium U288 (Prokaryotes > Bacteria > Enterobacteria > Salmonella)
Derived from the reference map by orthology, which does not show that the pathway is active here.
Only part of this genome's gene assignments is listed here.
Class: Pathway map

Microorganisms are known to be capable of degrading diverse chemical substances including man-made chemicals in the environment that are mostly aromatic compounds. This diagram illustrates combination patterns of reaction modules for biodegradation of aromatic compounds, consisting of three main types of ring dihydroxylation modules, followed by meta- or ortho-cleavage modules, together with an optional preprocessing module for converting methyl group to carboxyl group on the aromatic ring.

## Homoprotocatechuate degradation, homoprotocatechuate => 2-oxohept-3-enedioate (module M00533, complete in this genome)
Step 1: 3,4-Dihydroxyphenylacetate => 2-Hydroxy-5-carboxymethylmuconate semialdehyde. 3,4-Dihydroxyphenylacetate + Oxygen <=> 2-Hydroxy-5-carboxymethylmuconate semialdehyde (R03303, EC 1.13.11.15). Catalysed by 3,4-dihydroxyphenylacetate 2,3-dioxygenase: STU288_01845.
Step 2: 2-Hydroxy-5-carboxymethylmuconate semialdehyde => 5-Carboxymethyl-2-hydroxymuconate. 2-Hydroxy-5-carboxymethylmuconate semialdehyde + NAD+ + H2O <=> 5-Carboxymethyl-2-hydroxymuconate + NADH + H+ (R04418, EC 1.2.1.60). Catalysed by 5-carboxymethyl-2-hydroxymuconic-semialdehyde dehydrogenase: STU288_01840.
Step 3: 5-Carboxymethyl-2-hydroxymuconate <=> 5-Carboxy-2-oxohept-3-enedioate (R04379, EC 5.3.3.10). Catalysed by 5-carboxymethyl-2-hydroxymuconate isomerase: STU288_01850.
Step 4: 5-Carboxy-2-oxohept-3-enedioate => 2-Hydroxyhepta-2,4-dienedioate. 5-Carboxy-2-oxohept-3-enedioate <=> 2-Hydroxyhepta-2,4-dienedioate + CO2 (R04380, EC 4.1.1.68). Catalysed by 5-oxopent-3-ene-1,2,5-tricarboxylate decarboxylase / 2-hydroxyhepta-2,4-diene-1,7-dioate isomerase: STU288_01835.
Step 5: 2-Hydroxyhepta-2,4-dienedioate => 2-Oxohept-3-enedioate. 2-Oxohept-3-enedioate <=> 2-Hydroxyhepta-2,4-dienedioate (R04134, EC 5.3.3.-). Catalysed by 5-oxopent-3-ene-1,2,5-tricarboxylate decarboxylase / 2-hydroxyhepta-2,4-diene-1,7-dioate isomerase: STU288_01835.

## Further reactions
Acetaldehyde => Acetyl-CoA. Acetaldehyde + CoA + NAD+ <=> Acetyl-CoA + NADH + H+ (R00228, EC 1.2.1.10). Catalysed by acetaldehyde dehydrogenase / alcohol dehydrogenase: STU288_05120.
Phenol => 4-Hydroxybenzoate. 4-Hydroxybenzoate <=> Phenol + CO2 (R01238, EC 4.1.1.61). Catalysed by vanillate/4-hydroxybenzoate decarboxylase subunit C: STU288_14765; flavin prenyltransferase: STU288_08165, STU288_14760; vanillate/4-hydroxybenzoate decarboxylase subunit D: STU288_14770.
4-Hydroxyphenylacetate => 3,4-Dihydroxyphenylacetate. 4-Hydroxyphenylacetate + Oxygen + NADH + H+ <=> 3,4-Dihydroxyphenylacetate + NAD+ + H2O (R02698, EC 1.14.14.9). Catalysed by 4-hydroxyphenylacetate 3-monooxygenase: STU288_01825; flavin reductase (NADH): hpaC (STU288_01820).
1-Hydroxymethylnaphthalene => 1-Naphthaldehyde. 1-Hydroxymethylnaphthalene + NAD+ <=> 1-Naphthaldehyde + NADH + H+ (R06917, EC 1.1.1.1). Catalysed by S-(hydroxymethyl)glutathione dehydrogenase / alcohol dehydrogenase: STU288_04480; acetaldehyde dehydrogenase / alcohol dehydrogenase: STU288_05120; alcohol dehydrogenase, propanol-preferring: STU288_04180.
(2-Naphthyl)methanol => 2-Naphthaldehyde. (2-Naphthyl)methanol + NAD+ <=> 2-Naphthaldehyde + NADH + H+ (R06927, EC 1.1.1.1). Catalysed by S-(hydroxymethyl)glutathione dehydrogenase / alcohol dehydrogenase: STU288_04480; acetaldehyde dehydrogenase / alcohol dehydrogenase: STU288_05120; alcohol dehydrogenase, propanol-preferring: STU288_04180.

## Modules complete in this genome
Homoprotocatechuate degradation, homoprotocatechuate => 2-oxohept-3-enedioate (M00533)
